One subsystem of AGORA2 Staphylococcus aureus D30, a genome-scale metabolic model of Staphylococcus aureus D30, version 2.01: 9 reactions and 8 genes.

1. 5aizc decarboxylase, EC 4.1.1.21
   5-amino-1-(5-phospho-D-ribosyl)imidazole-4-carboxylate + H+ → 5-amino-1-(5-phospho-D-ribosyl)imidazole + CO2  (cytosol)
   Genes: (SAD30_RS11730 and SAD30_RS11725) or SAD30_RS11730 or SAD30_RS11725
   MetaNetX MNXR81638

2. 5-Nucleotidase (IMP), EC 3.1.3.5, 3.1.3.99
   H2O + IMP → Inosine + phosphate  (cytosol)
   Genes: SAD30_RS11975
   Rhea 27721; KEGG R01126; MetaNetX MNXR102030

3. Purine-Nucleoside Phosphorylase (Inosine), EC 2.4.2.1, 2.4.2.15
   Inosine + phosphate ⇌ Hypoxanthine + alpha-D-Ribose 1-phosphate  (cytosol)
   Genes: SAD30_RS14965 or SAD30_RS13470
   Rhea 27649; KEGG R01863; MetaNetX MNXR103347

4. Purine-Nucleoside Phosphorylase (Deoxyinosine), EC 2.4.2.1, 2.4.2.4
   Deoxyinosine + phosphate ⇌ 2-Deoxy-D-ribose 1-phosphate + Hypoxanthine  (cytosol)
   Genes: SAD30_RS13470 or SAD30_RS14965
   Rhea 27753; KEGG R02748; MetaNetX MNXR103348

5. Purine-Nucleoside Phosphorylase (Deoxyadenosine), EC 2.4.2.1
   2-deoxyadenosine + phosphate ⇌ 2-Deoxy-D-ribose 1-phosphate + Adenine  (cytosol)
   Genes: SAD30_RS14965 or SAD30_RS13470
   Rhea 27745; KEGG R02557; MetaNetX MNXR103344

6. Purine-Nucleoside Phosphorylase (Deoxyguanosine), EC 2.4.2.1, 2.4.2.4
   Deoxyguanosine + phosphate ⇌ 2-Deoxy-D-ribose 1-phosphate + Guanine  (cytosol)
   Genes: SAD30_RS14965 or SAD30_RS13470
   Rhea 27741; KEGG R01969; MetaNetX MNXR103346

7. Purine-Nucleoside Phosphorylase (Guanosine), EC 2.4.2.1, 2.4.2.15
   Guanosine + phosphate ⇌ Guanine + alpha-D-Ribose 1-phosphate  (cytosol)
   Genes: SAD30_RS14965 or SAD30_RS13470
   Rhea 13236; KEGG R02147; MetaNetX MNXR103345

8. xanthine phosphoribosyltransferase, EC 2.4.2.22, 2.4.2.8
   5-Phospho-alpha-D-ribose 1-diphosphate + Xanthine → Diphosphate + Xanthosine 5-phosphate  (cytosol)
   Genes: 455227.3.865.peg
   KEGG R02142; MetaNetX MNXR105243

9. Xanthine phosphoribosyltransferase, reversible, EC 2.4.2.22, 2.4.2.8
   Diphosphate + Xanthosine 5-phosphate ⇌ 5-Phospho-alpha-D-ribose 1-diphosphate + Xanthine  (cytosol)
   Genes: SAD30_RS14495 or SAD30_RS09220
   MetaNetX MNXR70076

Subsystem: Purine catabolism